MethanosarcinaMazei.mdl (vicru93/Community-scale-metabolic-modelling-in-AD): Vitamins & Cofactor Biosynthesis
Organism: an organism or community that the file does not name
3 reactions.
The model file names no subsystems; reactions are grouped by the subsystem or pathway that their identifiers have in BiGG, VMH, KEGG or MetaCyc, so a group may be only a fragment of its pathway.

- H2O + 2 NADP + p-hydroxyphenylpyruvate + 4--1-D-Ribitylamino-5-aminouracil → 2 NADPH + NH3 + 2 H+ + Oxalate + 7,8-didemethyl-8-hydroxy-5-deazariboflavin in the cytosol. 7,8-didemethyl-8-hydroxy-5-deazariboflavin synthetase, no gene assigned.
- GTP + L-Lactate → GDP + H+ + 2-phospho-L-lactate in the cytosol. 2-phospho-L-lactate synthase, no gene assigned.
- 2-phospho-L-lactate + GTP → PPi + lactyl-(2)-diphospho-(5')-guanosine in the cytosol. LPPG synthetase, no gene assigned.